D-Glutamine and D-glutamate metabolism in an organism or community that the file does not name
Subsystem of Unconfirmed_Organism:___SEED_model (rprops/Ramlibacter--CW), a genome-scale metabolic model of an organism or community that the file does not name. It holds 4 reactions and 4 genes.
The model file names no subsystems; reactions are grouped by the subsystem or pathway that their identifiers have in BiGG, VMH, KEGG or MetaCyc, so a group may be only a fragment of its pathway.

1. UDP-N-acetylmuramate:L-alanine ligase (ADP-forming), EC 6.3.2.8
   ATP + L-Alanine + UDP-MurNAc → ADP + Phosphate + H+ + UDP-N-acetylmuramoyl-L-alanine  (cytosol_0)
   Genes: Ga0182879_110020

2. UDP-N-acetylmuramoyl-L-alanine:D-glutamate ligase(ADP-forming), EC 6.3.2.9
   ATP + D-Glutamate + UDP-N-acetylmuramoyl-L-alanine → ADP + Phosphate + H+ + UDP-N-acetylmuramoyl-L-alanyl-D-glutamate  (cytosol_0)
   Genes: Ga0182879_110017

3. glutamate racemase, EC 5.1.1.3
   L-Glutamate ⇌ D-Glutamate  (cytosol_0)
   Genes: Ga0182879_11001

4. D glutamate hydro lyase cyclizing 5 oxo D proline forming, EC 4.2.1.48
   D-Glutamate ⇌ H2O + 5-Oxo-D-proline  (cytosol_0)
   Genes: Ga0182879_10563